De Novo Triacylglycerol Biosynthesis TG(22:0/i-19:0/i-16:0) (SMP0036703, PW037605)

Organism: Homo sapiens
Category: Metabolic

Description
A triglyceride (TG, triacylglycerol, TAG, or triacylglyceride) is an ester derived from glycerol and three fatty acids. Triglycerides are the main constituents of body fat in humans and other animals, as well as vegetable fat. They are also present in the blood to enable the bidirectional transference of adipose fat and blood glucose from the liver, and are a major component of human skin oils. (Wikipedia) De novo biosynthesis of triglycerides is also known as the phosphatidic acid pathway, and it is mainly associated with the liver and adipose tissue. All membrane-localized enzymes are coloured dark green in the image. First, dihydroxyacetone phosphate (or glycerone phosphate) from glycolysis is used by the cytosolic enzyme glycerol-3-phosphate dehydrogenase [NAD(+)] to synthesize sn-glycerol 3-phosphate. Second, the mitochondrial outer membrane enzyme glycerol-3-phosphate acyltransferase esterifies an acyl-group to the sn-1 position of sn-glycerol 3-phosphate to form 1-acyl-sn-glycerol 3-phosphate (lysophosphatidic acid or LPA). The next three steps are localized to the endoplasmic reticulum membrane. The enzyme 1-acyl-sn-glycerol-3-phosphate acyltransferase converts LPA into phosphatidic acid (1,2-diacyl-sn-glycerol 3-phosphate) by esterifying an acyl-group to the sn-2 position of the glycerol backbone. Next, magnesium-dependent phosphatidate phosphatase catalyzes the conversion of phosphatidic acid into diacylglycerol. Last, the enzyme diacylglycerol O-acyltransferase synthesizes triacylglycerol from diacylglycerol and a fatty acyl-CoA.

Steps
1. NADH + Dihydroxyacetone phosphate + Hydrogen Ion => NAD + Glycerol 3-phosphate; enzyme: Glycerol-3-phosphate dehydrogenase [NAD(+)], cytoplasmic (GPD1)
2. Docosanoyl-CoA + Glycerol 3-phosphate => Coenzyme A + LPA(22:0/0:0); enzyme: Glycerol-3-phosphate acyltransferase 1, mitochondrial (GPAM)
3. Isononadecanoyl-CoA + LPA(22:0/0:0) => Coenzyme A + PA(22:0/i-19:0); enzyme: 1-acyl-sn-glycerol-3-phosphate acyltransferase alpha (AGPAT1)
4. Water + PA(22:0/i-19:0) => DG(22:0/i-19:0/0:0) + Phosphate; enzyme: Phosphatidate phosphatase LPIN1 (LPIN1)
5. Isohexadecanoyl-CoA + DG(22:0/i-19:0/0:0) => Coenzyme A + TG(22:0/i-19:0/i-16:0); enzyme: Diacylglycerol O-acyltransferase 1 (DGAT1)

Linked pathways
Glycolysis via Dihydroxyacetone phosphate

Proteins
Glycerol-3-phosphate acyltransferase 1, mitochondrial (GPAM, Q9HCL2); Glycerol-3-phosphate dehydrogenase [NAD(+)], cytoplasmic (GPD1, P21695); 1-acyl-sn-glycerol-3-phosphate acyltransferase alpha (AGPAT1, Q99943); Diacylglycerol O-acyltransferase 1 (DGAT1, O75907); Phosphatidate phosphatase LPIN1 (LPIN1, Q14693)

Metabolites
Coenzyme A; DG(22:0/i-19:0/0:0); Dihydroxyacetone phosphate; Docosanoyl-CoA; Glycerol 3-phosphate; Hydrogen Ion; Isohexadecanoyl-CoA; Isononadecanoyl-CoA; LPA(22:0/0:0); NAD; NADH; PA(22:0/i-19:0); Phosphate; TG(22:0/i-19:0/i-16:0); Water

References
PMID 18238778, PMID 21873652, PMID 16214399, PMID 8944226, PMID 24549054, PMID 7772607, PMID 14702039, PMID 17974005